A KEGG organism pathway
Organism: Sander lucioperca (pikeperch) (Eukaryotes > Animals > Fishes > other Teleostei) (part 2 of 3)
Derived from the reference map by orthology, which does not show that the pathway is active here.

## Further reactions
- Pyruvate <=> Phosphoenolpyruvate. ATP + Pyruvate <=> ADP + Phosphoenolpyruvate (R00200, EC 2.7.1.40). Catalysed by pyruvate kinase: pkma (116037532), pkmb (116038673), pklr (116049595).
- Pyruvate <=> Acetyl-CoA. Pyruvate + CoA + NAD+ <=> Acetyl-CoA + CO2 + NADH + H+ (R00209, EC 1.2.1.104). Catalysed by pyruvate dehydrogenase E1 component subunit alpha: pdha1b (116040025), pdha1a (116064782); pyruvate dehydrogenase E1 component subunit beta: pdhb (116047792); dihydrolipoyl dehydrogenase: dldh; pyruvate dehydrogenase E2 component (dihydrolipoyllysine-residue acetyltransferase): dlat (116064946).
- Oxaloacetate <=> Phosphoenolpyruvate. GTP + Oxaloacetate <=> GDP + Phosphoenolpyruvate + CO2 (R00431, EC 4.1.1.32). Catalysed by phosphoenolpyruvate carboxykinase (GTP): pck2 (116046283), pck1 (116051114).
- Oxaloacetate <=> Phosphoenolpyruvate. ITP + Oxaloacetate <=> IDP + Phosphoenolpyruvate + CO2 (R00726, EC 4.1.1.32). Catalysed by phosphoenolpyruvate carboxykinase (GTP): pck2, pck1.
- Sinapyl alcohol <=> Syringyl lignin (R03919, EC 1.11.1.7). Catalysed by peroxiredoxin 6: 116045692, prdx6 (116058919).
- 3,4-Dihydroxy-L-phenylalanine <=> Dopamine. 3,4-Dihydroxy-L-phenylalanine <=> Dopamine + CO2 (R02080, EC 4.1.1.28). Catalysed by aromatic-L-amino-acid/L-tryptophan decarboxylase: ddc, 116055886.
- Dopamine <=> 3,4-Dihydroxyphenylacetaldehyde. Dopamine + H2O + Oxygen <=> 3,4-Dihydroxyphenylacetaldehyde + Ammonia + Hydrogen peroxide (R04300, EC 1.4.3.21, 1.4.3.4). Catalysed by monoamine oxidase: si:ch211-127i16.2 (116034803), maoa (116050658); primary-amine oxidase: aoc2 (116062805).
- L-Tyrosine <=> 3-(4-Hydroxyphenyl)pyruvate. L-Tyrosine + H2O + Oxygen <=> 3-(4-Hydroxyphenyl)pyruvate + Ammonia + Hydrogen peroxide (R00729, EC 1.4.3.2). Catalysed by L-amino-acid oxidase: il4i1 (116038885), 116052105, 116052106, 116052108, 116052109, 116052146.
- L-Tyrosine <=> 3,4-Dihydroxy-L-phenylalanine. L-Tyrosine + Oxygen <=> 3,4-Dihydroxy-L-phenylalanine + H2O (R00731, EC 1.14.18.1). Catalysed by tyrosinase: 116037037, tyr (116048241).
- L-Tyrosine <=> 3-(4-Hydroxyphenyl)pyruvate. L-Tyrosine + 2-Oxoglutarate <=> 3-(4-Hydroxyphenyl)pyruvate + L-Glutamate (R00734, EC 2.6.1.1, 2.6.1.5). Catalysed by tyrosine aminotransferase: tat; aspartate aminotransferase, cytoplasmic: 116049894, got1l1, got1; aspartate aminotransferase, mitochondrial: got2b.
- L-Tyrosine <=> Tyramine. L-Tyrosine <=> Tyramine + CO2 (R00736, EC 4.1.1.28). Catalysed by aromatic-L-amino-acid/L-tryptophan decarboxylase: ddc, 116055886.
- Tyramine <=> Dopamine. Tyramine + Oxygen + NADH + H+ <=> Dopamine + NAD+ + H2O (R02383, EC 1.14.18.1). Catalysed by tyrosinase: 116037037, tyr.
- L-Tyrosine <=> 3,4-Dihydroxy-L-phenylalanine. L-Tyrosine + Tetrahydrobiopterin + Oxygen <=> 3,4-Dihydroxy-L-phenylalanine + 4a-Hydroxytetrahydrobiopterin (R07212, EC 1.14.16.2). Catalysed by tyrosine 3-monooxygenase: th (116038785), th2 (116060201).
- Coniferyl alcohol <=> Guaiacyl lignin (R02596, EC 1.11.1.7). Catalysed by peroxiredoxin 6: 116045692, prdx6.
- 4-Coumaryl alcohol <=> p-Hydroxyphenyl lignin (R04007, EC 1.11.1.7). Catalysed by peroxiredoxin 6: 116045692, prdx6.
- Dimethylallyl diphosphate <=> tRNA containing 6-isopentenyladenosine. Dimethylallyl diphosphate + tRNA adenine <=> Diphosphate + tRNA containing 6-isopentenyladenosine (R01122, EC 2.5.1.75). Catalysed by tRNA dimethylallyltransferase: trit1 (116041272).
- Menaquinol <=> 2,3-Epoxymenaquinone. 2,3-Epoxymenaquinone + Gla protein + H2O <=> Menaquinol + Gla protein precursor + CO2 + Oxygen (R09991, EC 4.1.1.90). Catalysed by vitamin K-dependent gamma-carboxylase: ggcx (116035102).
- Menaquinone <=> 2,3-Epoxymenaquinone. 2,3-Epoxymenaquinone + Dithiothreitol <=> Menaquinone + Oxidized dithiothreitol + H2O (R09992, EC 1.17.4.4). Catalysed by vitamin-K-epoxide reductase (warfarin-sensitive): vkorc1l1 (116058102), vkorc1 (116061570).
- Phylloquinone <=> Vitamin K1 epoxide. Phylloquinone + Oxidized dithiothreitol + H2O <=> Vitamin K1 epoxide + Dithiothreitol (R03511, EC 1.17.4.4). Catalysed by vitamin-K-epoxide reductase (warfarin-sensitive): vkorc1l1, vkorc1.
- Phylloquinol <=> Vitamin K1 epoxide. Gla protein + Vitamin K1 epoxide + H2O <=> Gla protein precursor + Phylloquinol + CO2 + Oxygen (R05144, EC 4.1.1.90). Catalysed by vitamin K-dependent gamma-carboxylase: ggcx.
- L-Histidine <=> Histamine. L-Histidine <=> Histamine + CO2 (R01167, EC 4.1.1.22). Catalysed by histidine decarboxylase: hdc (116054504).
- 2-Oxoglutarate <=> Succinyl-CoA. 2-Oxoglutarate + CoA + NAD+ <=> Succinyl-CoA + CO2 + NADH + H+ (R08549, EC 1.2.1.105). Catalysed by 2-oxoglutarate dehydrogenase E1 component: ogdhb (116041777), ogdhl (116054464), ogdha (116056665); dihydrolipoyl dehydrogenase: dldh; 2-oxoglutarate dehydrogenase E2 component (dihydrolipoamide succinyltransferase): dlst (116035574), 116066177.
- L-Glutamate <=> L-Glutamyl 5-phosphate. ATP + L-Glutamate <=> ADP + L-Glutamyl 5-phosphate (R00239, EC 2.7.2.11). Catalysed by delta-1-pyrroline-5-carboxylate synthetase: 116039455, aldh18a1 (116061370).
- L-Glutamate <=> N-Acetyl-L-glutamate. Acetyl-CoA + L-Glutamate <=> CoA + N-Acetyl-L-glutamate (R00259, EC 2.3.1.1). Catalysed by N-acetylglutamate synthase: nags (116045094).
- Uroporphyrinogen I <=> Coproporphyrinogen I. Uroporphyrinogen I <=> Coproporphyrinogen I + 4 CO2 (R04972, EC 4.1.1.37). Catalysed by uroporphyrinogen decarboxylase: urod.
- Coproporphyrinogen III <=> Coproporphyrin III. Coproporphyrinogen III + 3 Oxygen <=> Coproporphyrin III + 3 Hydrogen peroxide (R04178, EC 1.3.3.15). Catalysed by protoporphyrinogen/coproporphyrinogen III oxidase: ppox.
- Heme <=> Biliverdin. Heme + 3 [Reduced NADPH---hemoprotein reductase] + 3 Oxygen <=> Biliverdin + CO + Fe2+ + 3 [Oxidized NADPH---hemoprotein reductase] + 3 H2O (R00311, EC 1.14.14.18). Catalysed by heme oxygenase 1: 116040474, hmox1a (116065467); heme oxygenase 2: hmox2b (116059383).
- Heme <=> Heme O. Heme + H2O + trans,trans-Farnesyl diphosphate <=> Heme O + Diphosphate (R07411, EC 2.5.1.141). Catalysed by heme o synthase: cox10 (116061056).
- Heme O <=> Heme A. Heme O + H2O + 2 Acceptor <=> Heme A + 2 Reduced acceptor (R07412, EC 1.17.99.9). Catalysed by heme a synthase: cox15 (116053740).
- 3-Phospho-D-glycerate <=> 3-Phospho-D-glyceroyl phosphate. ATP + 3-Phospho-D-glycerate <=> ADP + 3-Phospho-D-glyceroyl phosphate (R01512, EC 2.7.2.3). Catalysed by phosphoglycerate kinase: pgk1 (116055980).
- 3-Phospho-D-glycerate <=> 3-Phosphonooxypyruvate. 3-Phospho-D-glycerate + NAD+ <=> 3-Phosphonooxypyruvate + NADH + H+ (R01513, EC 1.1.1.95). Catalysed by D-3-phosphoglycerate dehydrogenase / 2-oxoglutarate reductase: phgdh (116048770).
- L-Serine <=> Pyruvate. L-Serine <=> Pyruvate + Ammonia (R00220, EC 4.3.1.17, 4.3.1.19). Catalysed by threonine dehydratase: 116039427; L-serine/L-threonine ammonia-lyase: sdsl (116042531), 116054482.
- L-Serine <=> O-Phospho-L-serine. O-Phospho-L-serine + H2O <=> L-Serine + Orthophosphate (R00582, EC 3.1.3.3). Catalysed by phosphoserine phosphatase: psph (116047995).
- O-Phospho-L-serine <=> 3-Phosphonooxypyruvate. O-Phospho-L-serine + 2-Oxoglutarate <=> 3-Phosphonooxypyruvate + L-Glutamate (R04173, EC 2.6.1.52). Catalysed by phosphoserine aminotransferase: psat1 (116054267).
- L-Serine <=> L-Cysteine. L-Serine + Hydrogen sulfide <=> L-Cysteine + H2O (R00891, EC 4.2.1.22). Catalysed by cystathionine beta-synthase: 116044613, cbsb (116059043).
- L-Serine <=> L-Cystathionine. L-Serine + L-Homocysteine <=> L-Cystathionine + H2O (R01290, EC 4.2.1.22). Catalysed by cystathionine beta-synthase: 116044613, cbsb.
- L-Cystathionine <=> L-Cysteine. L-Cystathionine + H2O <=> L-Cysteine + Ammonia + 2-Oxobutanoate (R01001, EC 4.4.1.1). Catalysed by cystathionine gamma-lyase: cth (116055346).
- L-Cystathionine <=> L-Homocysteine. L-Cystathionine + H2O <=> L-Homocysteine + Ammonia + Pyruvate (R01286, EC 4.4.1.13). Catalysed by kynurenine---oxoglutarate transaminase / cysteine-S-conjugate beta-lyase / glutamine---phenylpyruvate transaminase: kyat1 (116062917), 116063354.
- L-Homocysteine <=> L-Methionine. 5-Methyltetrahydrofolate + L-Homocysteine <=> Tetrahydrofolate + L-Methionine (R00946, EC 2.1.1.13). Catalysed by 5-methyltetrahydrofolate--homocysteine methyltransferase: mtr (116067429).
- 2-Oxo-5-methylthiopentanoic acid <=> Homomethionine. 2-Oxo-5-methylthiopentanoic acid + L-Amino acid <=> Homomethionine + 2-Oxo acid (R08622, EC 2.6.1.-). Catalysed by branched-chain amino acid aminotransferase: bcat1, bcat2.
- L-Homocysteine <=> L-Methionine. Betaine + L-Homocysteine <=> N,N-Dimethylglycine + L-Methionine (R02821, EC 2.1.1.5). Catalysed by betaine-homocysteine S-methyltransferase: 116054167, 116054168, 116056791, bhmt (116062994).
- L-Homocysteine <=> L-Methionine. S-Methyl-L-methionine + L-Homocysteine <=> 2 L-Methionine (R11063, EC 2.1.1.10). Catalysed by homocysteine S-methyltransferase: zgc:172121 (116058905).
- D-Glycerate <=> 2-Phospho-D-glycerate. D-Glycerate + ATP <=> 2-Phospho-D-glycerate + ADP (R08572, EC 2.7.1.165). Catalysed by glycerate 2-kinase: glyctk (116051286).
- 2-Phospho-D-glycerate <=> Phosphoenolpyruvate. 2-Phospho-D-glycerate <=> Phosphoenolpyruvate + H2O (R00658, EC 4.2.1.11). Catalysed by enolase 1/2/3: eno1a (116040736), eno1b (116041584), eno2 (116046413), 116049719, eno3 (116060271); enolase 4: eno4 (116050385).
- 2-Phospho-D-glycerate <=> 3-Phospho-D-glycerate (R01518, EC 5.4.2.11). Catalysed by 2,3-bisphosphoglycerate-dependent phosphoglycerate mutase: pgam1b (116042937), pgam2 (116048910), 116054035; bisphosphoglycerate/phosphoglycerate mutase: bpgm (116038699).
- Ammonia <=> L-Glutamine. L-Glutamine + H2O <=> L-Glutamate + Ammonia (R00256, EC 3.5.1.2, 6.3.5.5). Catalysed by glutaminase: glsb (116043144), gls2b (116051417), glsa (116053693), 116062238, glsl (116065653); carbamoyl-phosphate synthase / aspartate carbamoyltransferase / dihydroorotase: cad.
- L-Proline <=> (S)-1-Pyrroline-5-carboxylate. L-Proline + NAD+ <=> (S)-1-Pyrroline-5-carboxylate + NADH + H+ (R01248, EC 1.5.1.2). Catalysed by pyrroline-5-carboxylate reductase: pycr3 (116038193), pycr1b (116042600), pycr1a (116059370).
- L-Proline <=> (S)-1-Pyrroline-5-carboxylate. L-Proline + NADP+ <=> (S)-1-Pyrroline-5-carboxylate + NADPH + H+ (R01251, EC 1.5.1.2). Catalysed by pyrroline-5-carboxylate reductase: pycr3, pycr1b, pycr1a.
- L-Proline <=> (S)-1-Pyrroline-5-carboxylate. L-Proline + Quinone <=> (S)-1-Pyrroline-5-carboxylate + Hydroquinone (R01253, EC 1.5.5.2). Catalysed by proline dehydrogenase: prodha (116034936), prodhb (116054037).
- ATP + Glycerol <=> ADP + sn-Glycerol 3-phosphate (R00847, EC 2.7.1.30). Catalysed by glycerol kinase: 116035536, 116044541.
- ATP + Glycerone <=> ADP + Glycerone phosphate (R01011, EC 2.7.1.29). Catalysed by triose/dihydroxyacetone kinase / FAD-AMP lyase (cyclizing): tkfc (116053149).
- ADP <=> ATP. ATP + H2O <=> ADP + Orthophosphate (R00086, EC 3.6.1.15, 3.6.1.5). Catalysed by apyrase: entpd3 (116035307), entpd1 (116061094); nucleoside-triphosphatase: ntpcr (116039444).
- ATP + 1-Acylglycerol <=> ADP + 1-Acyl-sn-glycerol 3-phosphate (R02757, EC 2.7.1.94). Catalysed by acylglycerol kinase: agk (116040150).
- Links 1-Acylglycerol and Glycerol. 1-Acylglycerol + H2O <=> Glycerol + Fatty acid (R01351, EC 3.1.1.23). Catalysed by acylglycerol lipase: mgll (116040847); abhydrolase domain-containing protein 16A: abhd16a (116049751).
- Links Glycerol and D-Glyceraldehyde. Glycerol + NAD+ <=> D-Glyceraldehyde + NADH + H+ (R01036, EC 1.1.1.21). Catalysed by aldehyde reductase: akr1b1.2 (116039839).
- Links D-Glyceraldehyde and D-Glycerate. D-Glyceraldehyde + NAD+ + H2O <=> D-Glycerate + NADH + H+ (R01752, EC 1.2.1.3). Catalysed by aldehyde dehydrogenase (NAD+): aldh3a2b, 116040311, 116040325, aldh16a1, 116066639; aldehyde dehydrogenase family 9 member A1: 116039685, aldh9a1b; aldehyde dehydrogenase family 7 member A1: aldh7a1.
- Links Glycerol and Triacylglycerol. Glycerol + Fatty acid <=> Triacylglycerol (R01350, EC 3.1.1.34). Catalysed by lipoprotein lipase: lpl2a (116055229), lpla (116055317).
- Links Triacylglycerol and 1,2-Diacyl-sn-glycerol. Triacylglycerol + H2O <=> 1,2-Diacyl-sn-glycerol + Fatty acid (R02250, EC 3.1.1.3). Catalysed by bile salt-stimulated lipase: 116034756, cel.2 (116034758), 116034759, 116034760, 116051636; patatin-like phospholipase domain-containing protein 3: pnpla3 (116042110); pancreatic lipase-related protein 1: 116050382; patatin-like phospholipase domain-containing protein 2: 116046811, 116046813, 116058550; hepatic triacylglycerol lipase: lipca (116060686); endothelial lipase: lipg (116054255).
- 1,2-Diacyl-sn-glycerol <=> Phosphatidate. Phosphatidate + H2O <=> 1,2-Diacyl-sn-glycerol + Orthophosphate (R02239, EC 3.1.3.4). Catalysed by phospholipid phosphatase: 116042817, 116045568, 116054199, plpp2b (116055344), plpp2a (116057358), plpp3 (116058894), ppap2d (116059461), plpp1a (116062910); phosphatidate phosphatase LPIN: 116034028, 116045303, lpin2 (116045951), lpin1a (116060513), si:ch73-21k16.1 (116066043); diacylglycerol diphosphate phosphatase / phosphatidate phosphatase: plpp4 (116039407), plpp5 (116053946).
- Phosphatidylserine <=> Phosphatidylethanolamine. Phosphatidylserine <=> Phosphatidylethanolamine + CO2 (R02055, EC 4.1.1.65). Catalysed by phosphatidylserine decarboxylase: pisd (116065916).
- Phosphatidylethanolamine <=> Phosphatidate. Phosphatidylethanolamine + H2O <=> Ethanolamine + Phosphatidate (R02051, EC 3.1.4.4). Catalysed by phospholipase D1/2: pld1b (116039990), pld1a (116057457), pld2 (116064856); phospholipase D3/4: 116035789, pld7 (116036494), pld3 (116039679).
- Phosphatidate <=> CDP-diacylglycerol. CTP + Phosphatidate <=> Diphosphate + CDP-diacylglycerol (R01799, EC 2.7.7.41). Catalysed by phosphatidate cytidylyltransferase: cds2 (116050498), cds1 (116053963).
- Phosphatidylcholine <=> Phosphatidate. Phosphatidylcholine + H2O <=> Phosphatidate + Choline (R01310, EC 3.1.4.4). Catalysed by phospholipase D1/2: pld1b, pld1a, pld2; phospholipase D3/4: 116035789, pld7, pld3.
- Phosphatidate <=> 1-Acyl-sn-glycerol 3-phosphate. Phosphatidate + CoA <=> 1-Acyl-sn-glycerol 3-phosphate + Acyl-CoA (R02241, EC 2.3.1.51). Catalysed by lysophosphatidate acyltransferase: agpat2 (116062941); lysocardiolipin and lysophospholipid acyltransferase: lclat1 (116057333); lysophospholipid acyltransferase 1/2: mboat2a (116035697), mboat1 (116049221), mboat2b (116061406); lysophosphatidic acid acyltransferase / lysophosphatidylinositol acyltransferase: agpat3 (116037712), agpat4 (116052348); lysophosphatidiate acyltransferase: agpat5 (116052909).
- 1,2-Diacyl-sn-glycerol <=> Phosphatidate. ATP + 1,2-Diacyl-sn-glycerol <=> ADP + Phosphatidate (R02240, EC 2.7.1.107). Catalysed by diacylglycerol kinase (ATP): dgkb (116036083), dgke (116039608), dgkaa (116043554), dgkh (116047131), dgkza (116051781), dgkg (116053036), si:dkey-172j4.3 (116053166), 116058051, 116058411, dgki (116060045), 116062567, dgkab (116066569).
- Links Triacylglycerol and 1,2-Diacyl-sn-glycerol. Triacylglycerol + CoA <=> 1,2-Diacyl-sn-glycerol + Acyl-CoA (R02251, EC 2.3.1.20). Catalysed by diacylglycerol O-acyltransferase 1: 116040207, dgat1a (116047377), dgat1b (116049462); diacylglycerol O-acyltransferase 2: dgat2 (116058252), mogat3b (116064928).
- Phosphatidylcholine <=> (9Z,12Z,15Z)-Octadecatrienoic acid. Phosphatidylcholine + H2O <=> 1-Acyl-sn-glycero-3-phosphocholine + (9Z,12Z,15Z)-Octadecatrienoic acid (R07859, EC 3.1.1.4). Catalysed by secretory phospholipase A2: pla2g12a (116034198), 116039548, 116045119, 116045120, proca1 (116048457), 116050605, pla2g1b (116050606), pla2g3 (116051028), pla2g12b (116051850), 116054373, pla2g10 (116059752); phospholipase B1, membrane-associated: plb1 (116057332), 116066379, 116066380; cytosolic phospholipase A2: 116050364, pla2g4ab (116060358), 116063386, 116063397; calcium-independent phospholipase A2: pla2g6 (116042770); HRAS-like suppressor 3: 116036782, 116036783, 116036808, 116036830, 116052377, plaat1l (118494466).
- Phosphatidylcholine <=> (9Z,12Z,15Z)-Octadecatrienoic acid. Phosphatidylcholine + H2O <=> 2-Acyl-sn-glycero-3-phosphocholine + (9Z,12Z,15Z)-Octadecatrienoic acid (R07860, EC 3.1.1.32). Catalysed by HRAS-like suppressor 3: 116036782, 116036783, 116036808, 116036830, 116052377, plaat1l.
- Phosphatidylethanolamine <=> 1,2-Diacyl-sn-glycerol. Phosphatidylethanolamine + H2O <=> 1,2-Diacyl-sn-glycerol + Ethanolamine phosphate (R02052, EC 3.1.4.62). Catalysed by sphingomyelin synthase / ceramide phosphoethanolamine synthase / phosphatidylethanolamine phospholipase C: sgms2a (116034381), sgms1a (116055160), 116064548; ceramide phosphoethanolamine synthase / phosphatidylethanolamine phospholipase C: 116053012, 116061126.
- Phosphatidylethanolamine <=> Phosphatidyl-N-methylethanolamine. S-Adenosyl-L-methionine + Phosphatidylethanolamine <=> S-Adenosyl-L-homocysteine + Phosphatidyl-N-methylethanolamine (R02056, EC 2.1.1.17). Catalysed by phosphatidylethanolamine/phosphatidyl-N-methylethanolamine N-methyltransferase: pemt (116046888).
- Phosphatidyl-N-methylethanolamine <=> Phosphatidyl-N-dimethylethanolamine. S-Adenosyl-L-methionine + Phosphatidyl-N-methylethanolamine <=> S-Adenosyl-L-homocysteine + Phosphatidyl-N-dimethylethanolamine (R03424, EC 2.1.1.71). Catalysed by phosphatidylethanolamine/phosphatidyl-N-methylethanolamine N-methyltransferase: pemt.
- Phosphatidyl-N-dimethylethanolamine <=> Phosphatidylcholine. S-Adenosyl-L-methionine + Phosphatidyl-N-dimethylethanolamine <=> S-Adenosyl-L-homocysteine + Phosphatidylcholine (R01320, EC 2.1.1.71). Catalysed by phosphatidylethanolamine/phosphatidyl-N-methylethanolamine N-methyltransferase: pemt.
- Phosphatidylethanolamine <=> 1,2-Diacyl-sn-glycerol. CDP-ethanolamine + 1,2-Diacyl-sn-glycerol <=> CMP + Phosphatidylethanolamine (R02057, EC 2.7.8.1). Catalysed by ethanolaminephosphotransferase: selenoi (116041980); choline/ethanolamine phosphotransferase: cept1b (116047822).
- Phosphatidylserine <=> Phosphatidylethanolamine. Phosphatidylethanolamine + L-Serine <=> Phosphatidylserine + Ethanolamine (R07376, EC 2.7.8.29). Catalysed by phosphatidylserine synthase 2: ptdss2 (116038269).
- ADP <=> ATP. ATP + NDP <=> ADP + Nucleoside triphosphate (R00331, EC 2.7.4.6). Catalysed by nucleoside-diphosphate kinase: nme7 (116058902), 116067483; adenylate/nucleoside-diphosphate kinase: ak9 (116066388).
- L-Ornithine <=> L-Glutamate 5-semialdehyde. L-Ornithine + 2-Oxoglutarate <=> L-Glutamate 5-semialdehyde + L-Glutamate (R00667, EC 2.6.1.13). Catalysed by ornithine--oxo-acid transaminase: oat (116061432).
- L-Glutamate 5-semialdehyde <=> L-Glutamyl 5-phosphate. L-Glutamate 5-semialdehyde + Orthophosphate + NADP+ <=> L-Glutamyl 5-phosphate + NADPH + H+ (R03313, EC 1.2.1.41). Catalysed by delta-1-pyrroline-5-carboxylate synthetase: 116039455, aldh18a1.
- L-Ornithine <=> Putrescine. L-Ornithine <=> Putrescine + CO2 (R00670, EC 4.1.1.17). Catalysed by ornithine decarboxylase: 116053683.
- N-Methylputrescine <=> 1-Methylpyrrolinium. N-Methylputrescine + Oxygen + H+ <=> 1-Methylpyrrolinium + Hydrogen peroxide + Ammonia (R04027, EC 1.4.3.21). Catalysed by primary-amine oxidase: aoc2.
- S-Adenosylmethioninamine + Putrescine <=> Spermidine. S-Adenosylmethioninamine + Putrescine <=> 5'-Methylthioadenosine + Spermidine (R01920, EC 2.5.1.16). Catalysed by spermidine synthase: srm (116041035).
- sn-Glycerol 3-phosphate <=> Glycerone phosphate. sn-Glycerol 3-phosphate + NAD+ <=> Glycerone phosphate + NADH + H+ (R00842, EC 1.1.1.8). Catalysed by glycerol-3-phosphate dehydrogenase (NAD+): gpd1c (116044504), 116051575, 116062240, gpd1l (116066650).
- sn-Glycerol 3-phosphate <=> Glycerone phosphate. sn-Glycerol 3-phosphate + FAD <=> Glycerone phosphate + FADH2 (R00848, EC 1.1.5.3). Catalysed by glycerol-3-phosphate dehydrogenase: gpd2 (116044548).
- sn-Glycerol 3-phosphate <=> 1-Acyl-sn-glycerol 3-phosphate. sn-Glycerol 3-phosphate + Acyl-CoA <=> 1-Acyl-sn-glycerol 3-phosphate + CoA (R00851, EC 2.3.1.15). Catalysed by glycerol-3-phosphate O-acyltransferase 1/2: gpat2 (116054010), gpam (116061038); glycerol-3-phosphate O-acyltransferase 3/4: gpat4 (116035041), gpat3 (116041914), 116053893, agpat9l (116054260).
- D-Ribulose 5-phosphate <=> D-Xylulose 5-phosphate (R01529, EC 5.1.3.1). Catalysed by ribulose-phosphate 3-epimerase: rpe (116047288).
- 4-Hydroxy-3-polyprenylbenzoate <=> 3,4-Dihydroxy-5-polyprenylbenzoate. 4-Hydroxy-3-polyprenylbenzoate + 2 Reduced [2Fe-2S] ferredoxin + Oxygen + 2 H+ <=> 3,4-Dihydroxy-5-polyprenylbenzoate + 2 Oxidized [2Fe-2S] ferredoxin + H2O (R08770, EC 1.14.15.45). Catalysed by 4-hydroxy-3-polyprenylbenzoate 5-hydroxylase / 2-methoxy-6-polyprenylphenol 4-hydroxylase: coq6 (116035569).
- 3,4-Dihydroxy-5-polyprenylbenzoate <=> 3-Methoxy-4-hydroxy-5-polyprenylbenzoate. 3,4-Dihydroxy-5-polyprenylbenzoate + S-Adenosyl-L-methionine <=> 3-Methoxy-4-hydroxy-5-polyprenylbenzoate + S-Adenosyl-L-homocysteine (R08771, EC 2.1.1.114). Catalysed by polyprenyldihydroxybenzoate methyltransferase / 3-demethylubiquinol 3-O-methyltransferase: coq3 (116066548).
- 3-Methoxy-4-hydroxy-5-polyprenylbenzoate <=> 2-Polyprenyl-6-methoxyphenol. 3-Methoxy-4-hydroxy-5-polyprenylbenzoate <=> 2-Polyprenyl-6-methoxyphenol + CO2 (R08772, EC 4.1.1.130). Catalysed by 4-hydroxy-3-methoxy-5-polyprenylbenzoate decarboxylase: coq4 (116034970).
- 2-Polyprenyl-6-methoxyphenol <=> 2-Polyprenyl-6-methoxy-1,4-benzoquinone. 2-Polyprenyl-6-methoxyphenol + Oxygen <=> 2-Polyprenyl-6-methoxy-1,4-benzoquinone + H2O (R08773, EC 1.14.13.-). Catalysed by 4-hydroxy-3-polyprenylbenzoate 5-hydroxylase / 2-methoxy-6-polyprenylphenol 4-hydroxylase: coq6.
- 2-Polyprenyl-6-methoxy-1,4-benzoquinone <=> 2-Polyprenyl-3-methyl-6-methoxy-1,4-benzoquinone. 2-Polyprenyl-6-methoxy-1,4-benzoquinone + S-Adenosyl-L-methionine <=> 2-Polyprenyl-3-methyl-6-methoxy-1,4-benzoquinone + S-Adenosyl-L-homocysteine (R08774). Catalysed by 2-methoxy-6-polyprenyl-1,4-benzoquinol methylase: coq5.
- 2-Polyprenyl-3-methyl-6-methoxy-1,4-benzoquinone <=> 2-Polyprenyl-3-methyl-5-hydroxy-6-methoxy-1,4-benzoquinone. 2-Polyprenyl-3-methyl-6-methoxy-1,4-benzoquinone + Reduced acceptor + Oxygen <=> 2-Polyprenyl-3-methyl-5-hydroxy-6-methoxy-1,4-benzoquinone + Acceptor + H2O (R08775, EC 1.14.13.-). Catalysed by 3-demethoxyubiquinol 3-hydroxylase: coq7.
- 2-Polyprenyl-3-methyl-5-hydroxy-6-methoxy-1,4-benzoquinone <=> Ubiquinone. 2-Polyprenyl-3-methyl-5-hydroxy-6-methoxy-1,4-benzoquinone + S-Adenosyl-L-methionine <=> Ubiquinone + S-Adenosyl-L-homocysteine (R08781, EC 2.1.1.64). Catalysed by polyprenyldihydroxybenzoate methyltransferase / 3-demethylubiquinol 3-O-methyltransferase: coq3.
- 2-Polyprenyl-3-methyl-6-methoxy-1,4-benzoquinone <=> 2-Polyprenyl-3-methyl-5-hydroxy-6-methoxy-1,4-benzoquinone. 2-Polyprenyl-3-methyl-6-methoxy-1,4-benzoquinone + NADH + Oxygen <=> 2-Polyprenyl-3-methyl-5-hydroxy-6-methoxy-1,4-benzoquinone + NAD+ + H2O (R13408, EC 1.14.13.253). Catalysed by 3-demethoxyubiquinone 3-hydroxylase (NADH): coq7.
- D-Fructose 6-phosphate <=> D-Fructose 1,6-bisphosphate. ATP + D-Fructose 6-phosphate <=> ADP + D-Fructose 1,6-bisphosphate (R00756, EC 2.7.1.11). Catalysed by 6-phosphofructokinase 1: 116039533, pfkla (116049655), pfkpa (116053637), 116055591, pfkmb (116065572).
- D-Fructose 1,6-bisphosphate <=> Glycerone phosphate + D-Glyceraldehyde 3-phosphate (R01068, EC 4.1.2.13). Catalysed by fructose-bisphosphate aldolase, class I: 116045046, aldoca (116048470), aldoab (116061561), aldob (116064484), aldocb (116064825).
- D-Glyceraldehyde 3-phosphate <=> Glycerone phosphate (R01015, EC 5.3.1.1). Catalysed by triosephosphate isomerase (TIM): tpi1a (116046415), tpi1b (116049722).
- D-Glyceraldehyde 3-phosphate <=> 3-Phospho-D-glyceroyl phosphate. D-Glyceraldehyde 3-phosphate + Orthophosphate + NAD+ <=> 3-Phospho-D-glyceroyl phosphate + NADH + H+ (R01061, EC 1.2.1.12). Catalysed by glyceraldehyde 3-phosphate dehydrogenase (phosphorylating): 116046405, gapdh (116049698); glyceraldehyde-3-phosphate dehydrogenase (phosphorylating), spermatogenic: gapdhs (116035263).
- D-Ribose 5-phosphate <=> 5-Phospho-alpha-D-ribose 1-diphosphate. ATP + D-Ribose 5-phosphate <=> AMP + 5-Phospho-alpha-D-ribose 1-diphosphate (R01049, EC 2.7.6.1). Catalysed by ribose-phosphate pyrophosphokinase: 116044664, prps1b (116064296).
- D-Ribose 5-phosphate <=> D-Ribulose 5-phosphate (R01056, EC 5.3.1.6). Catalysed by ribose 5-phosphate isomerase A: rpia (116036763).
- D-Glyceraldehyde 3-phosphate + Sedoheptulose 7-phosphate <=> D-Erythrose 4-phosphate + D-Fructose 6-phosphate. Sedoheptulose 7-phosphate + D-Glyceraldehyde 3-phosphate <=> D-Erythrose 4-phosphate + D-Fructose 6-phosphate (R08575, EC 2.2.1.2). Catalysed by transaldolase: taldo1 (116043414).
- D-Fructose 6-phosphate <=> D-Fructose 1,6-bisphosphate. D-Fructose 1,6-bisphosphate + H2O <=> D-Fructose 6-phosphate + Orthophosphate (R00762, EC 3.1.3.11). Catalysed by fructose-1,6-bisphosphatase I: fbp1a (116053976), fbp2 (116054370), fbp1b (116062969).
- L-2-Aminoadipate <=> 2-Oxoadipate. L-2-Aminoadipate + 2-Oxoglutarate <=> 2-Oxoadipate + L-Glutamate (R01939, EC 2.6.1.39). Catalysed by kynurenine/2-aminoadipate aminotransferase: aadat (116053376).
- 2-Oxoadipate <=> Glutaryl-CoA. 2-Oxoadipate + CoA + NAD+ <=> Glutaryl-CoA + CO2 + NADH + H+ (R01933, EC 1.2.1.-). Catalysed by dihydrolipoyl dehydrogenase: dldh; 2-oxoglutarate dehydrogenase E2 component (dihydrolipoamide succinyltransferase): dlst, 116066177; 2-oxoadipate dehydrogenase E1 component: dhtkd1 (116038313).
- Glutaryl-CoA <=> Crotonoyl-CoA. Glutaryl-CoA + Electron-transferring flavoprotein <=> Crotonoyl-CoA + Reduced electron-transferring flavoprotein + CO2 (R02488, EC 1.3.8.6). Catalysed by glutaryl-CoA dehydrogenase: 116039556, 116046743.

This pathway is Biosynthesis of secondary metabolites - Sander lucioperca (pikeperch).
KEGG pathway sluc01110
